Galactose metabolism in Solobacterium moorei F0204
Subsystem of AGORA2 Solobacterium moorei F0204, a genome-scale metabolic model of Solobacterium moorei F0204, version 2.01. It holds 5 reactions and 5 genes.

- H2O + Lactose -> D-Galactose + D-glucose in the cytosol. b-galactosidase (EC 3.2.1.23), encoded by ((g.3055.peg.635 or g.3055.peg.853)) or ((g.3055.peg.853 or g.3055.peg.635)).
- ATP + D-Galactose -> ADP + D-galactopyranose 1-phosphate + H+ in the cytosol. Galactokinase (EC 2.7.1.6), encoded by g.3055.peg.487.
- D-galactopyranose 1-phosphate + UDPglucose <-> D-Glucose 1-phosphate + UDP-D-galactose(2-) in the cytosol. UDPglucose-Hexose-1-Phosphate Uridylyltransferase (EC 2.7.7.12), no gene assigned.
- D-Glucose 1-phosphate + H+ + UTP <-> Diphosphate + UDPglucose in the cytosol. UTP-Glucose-1-Phosphate Uridylyltransferase (EC 2.7.7.9), no gene assigned.
- UDPglucose <-> UDP-D-galactose(2-) in the cytosol. UDPglucose 4-Epimerase (EC 5.1.3.2), encoded by g.3055.peg.612 or g.3055.peg.1854.

Genes: g.3055.peg.487, g.3055.peg.635, g.3055.peg.853, g.3055.peg.612, g.3055.peg.1854